One subsystem of Path2Models BMID000000141550, a genome-scale metabolic model of Carboxydothermus hydrogenoformans (strain Z-2901 / DSM 6008): 3 reactions and 5 genes.
The model assigns no subsystems; reactions are grouped by the KEGG pathway of their KEGG reaction, so a group may be only a fragment of its pathway. Arrows are two-way because the pipeline did not curate directions.

1. acetaldehyde:NAD+ oxidoreductase (CoA-acetylating), EC 1.2.1.10
   H(+) + NADH(2-) + acetyl-CoA(4-) ⇌ CoA + acetaldehyde + NAD(+)  (intracellular)
   Genes: CHY_1279 or MetaCyc_GJCN_1278_MONOMER

2. 4-hydroxy-2-oxopentanoate pyruvate-lyase (acetaldehyde-forming), EC 4.1.3.39
   pyruvate + acetaldehyde ⇌ 4-hydroxy-2-oxopentanoate  (intracellular)
   Genes: CHY_1280 or MetaCyc_GJCN_1279_MONOMER

3. R03966, EC 5.3.2.-, 5.3.2.6
   (3E)-2-oxohex-3-enedioate ⇌ (3E)-2-oxohex-3-enedioate  (intracellular)
   Genes: CHY_0734

Subsystem: Dioxin degradation